AGORA2 Streptococcus pneumoniae TIGR4: Drug metabolism
Organism: Streptococcus pneumoniae TIGR4
5 reactions and 3 genes.

1. Chloramphenicol Microbiota nitroreduction
   Chloramphenicol + proton + Nicotinamide adenine dinucleotide phosphate - reduced <-> Water + Nicotinamide adenine dinucleotide phosphate + Nitrosochloramphenicol  (cytosol)
   Genes: 170187.11.645.peg

2. Clonazepam Microbiota nitroreduction
   Clonazepam + 3 proton + 3 Nicotinamide adenine dinucleotide phosphate - reduced <-> 7-Aminoclonazepam + 2 Water + 3 Nicotinamide adenine dinucleotide phosphate  (cytosol)
   Genes: 170187.11.645.peg

3. Cytidine Deaminase (Gemcitabine)
   Gemcitabine + Water + proton -> 2,2-Difluorodeoxyuridine + Ammonium  (cytosol)
   Genes: 170187.11.880.peg

4. B-Galactosidase (Lactulose), Extracellular
   Water + Lactulose -> D-Fructose + D-Galactose  (extracellular space)
   Genes: 170187.11.676_8.peg

5. Nitrazepam Microbiota nitroreduction
   3 proton + 3 Nicotinamide adenine dinucleotide phosphate - reduced + Nitrazepam, Benzalin, Neozepam <-> 7-Amino Nitrozepam + 2 Water + 3 Nicotinamide adenine dinucleotide phosphate  (cytosol)
   Genes: 170187.11.645.peg